One subsystem of 946_or_mb1_mdr_rdr_dp_mb2_lib_bz_fix (JorgeAEP/JorgeEspejel_MasterThesis), a genome-scale metabolic model of an organism or community that the file does not name: 14 reactions and 12 genes.
The model file names no subsystems; reactions are grouped by the subsystem or pathway that their identifiers have in BiGG, VMH, KEGG or MetaCyc, so a group may be only a fragment of its pathway.

- 2-Oxoglutarate + L-Aspartate + O2 -> Erythro 3 HydroxyL aspartate + CO2 + Succinate in the cytosol. L Aspartate 3 hydroxylase, encoded by DJGOON_05544.
- L-Aspartate + Glycine + Ornithine + L-Serine + L-2,4-Diaminobutanoate + Erythro 3 HydroxyL aspartate + N5 hydroxyL ornithine -> 6 H2O + Ferribactin Pputida KT2440 specific in the cytosol. Ferribactin synthase  P putida specific, encoded by DJGOON_05539 and DJGOON_05540 and DJGOON_05699.
- Iron(III) chelated carboxymycobactin T (R=8 carbon, final carbon is carboxyl group) [extracellular space] + H+ [periplasm] -> Iron(III) chelated carboxymycobactin T (R=8 carbon, final carbon is carboxyl group) [periplasm] + H+ [cytosol]. Carboxymycobactin transport via ton system  extracellular, encoded by DJGOON_02241 and DJGOON_04816 and DJGOON_04817.
- ATP [cytosol] + Iron(III) chelated carboxymycobactin T (R=8 carbon, final carbon is carboxyl group) [periplasm] + H2O [cytosol] -> ADP [cytosol] + Iron(III) chelated carboxymycobactin T (R=8 carbon, final carbon is carboxyl group) [cytosol] + H+ [cytosol] + Phosphate [cytosol]. Carboxymycobactin transport via ABC system  periplasm, encoded by DJGOON_04269.
- Carboxymycobactin T (R=8 carbon, final carbon is carboxyl group) [cytosol] + H+ [periplasm] -> Carboxymycobactin T (R=8 carbon, final carbon is carboxyl group) [periplasm] + H+ [cytosol]. Carboxymycobactin secretion  to periplasm, no gene assigned.
- Carboxymycobactin T (R=8 carbon, final carbon is carboxyl group) [periplasm] + H+ [periplasm] -> Carboxymycobactin T (R=8 carbon, final carbon is carboxyl group) [extracellular space] + H+ [cytosol]. Carboxymycobactin secretion  to extracellular, no gene assigned.
- ATP [cytosol] + Fe(III)dicitrate [periplasm] + H2O [cytosol] -> ADP [cytosol] + Fe(III)dicitrate [cytosol] + H+ [cytosol] + Phosphate [cytosol]. Iron transport from ferric dicitrate via ABC system  periplasm, encoded by DJGOON_04269.
- 2 Citrate + Iron (Fe3+) <-> Fe(III)dicitrate in the cytosol. Ferric dicitrate chelation, spontaneous (no gene).
- Reduced FMN + 2 Fe(III)dicitrate -> 4 Citrate + 2 Fe2+ + FMN + 2 H+ in the cytosol. Ferric dicitrate reductase  fmn, encoded by DJGOON_01965.
- NADH + O2 + Ornithine -> H2O + N5 hydroxyL ornithine + NAD+ in the cytosol. L ornithine 5 monooxygenase, encoded by DJGOON_05537.
- Ferribactin Pputida KT2440 specific -> Pyoverdine precursor I in the periplasm. Pyoverdine maduration I, no gene assigned.
- Pyoverdine precursor I -> Pyoverdine P putida specific in the periplasm. Pyoverdine maduration 2, no gene assigned.
- ATP [cytosol] + H2O [cytosol] + Pyoverdine P putida specific [periplasm] -> ADP [cytosol] + H+ [cytosol] + Phosphate [cytosol] + Pyoverdine P putida specific [extracellular space]. Pyoverdine export system, encoded by DJGOON_02912 and DJGOON_04281.
- Iron (Fe3+) + Pyoverdine P putida specific <-> Ferrypyoverdine P putida KT2440 specific in the extracellular space. Ferripyoverdine complex formation  P putida KT2440 specific, spontaneous (no gene).

Genes: DJGOON_05544, DJGOON_04269, DJGOON_02241, DJGOON_04816, DJGOON_04817, DJGOON_05539, DJGOON_05540, DJGOON_05699, DJGOON_01965, DJGOON_05537, DJGOON_02912, DJGOON_04281

Subsystem: Iron uptake and metabolism